# Caprolactam degradation - Escherichia coli O150:H5 SE15 (commensal)
KEGG pathway ese00930
Organism: Escherichia coli O150:H5 SE15 (commensal) (Prokaryotes > Bacteria > Enterobacteria > Escherichia)
Derived from the reference map by orthology, which does not show that the pathway is active here.
Class: Metabolism > Xenobiotics biodegradation and metabolism

Reactions:
* 5-Carboxy-2-pentenoyl-CoA => (3S)-3-Hydroxyadipyl-CoA. 5-Carboxy-2-pentenoyl-CoA + H2O <=> (3S)-3-Hydroxyadipyl-CoA (R06942, EC 4.2.1.17). Catalysed by 3-hydroxyacyl-CoA dehydrogenase / enoyl-CoA hydratase / 3-hydroxybutyryl-CoA epimerase: ECSF_2217; 3-hydroxyacyl-CoA dehydrogenase / enoyl-CoA hydratase / 3-hydroxybutyryl-CoA epimerase / enoyl-CoA isomerase: ECSF_3703.
* (3S)-3-Hydroxyadipyl-CoA => 3-Oxoadipyl-CoA. (3S)-3-Hydroxyadipyl-CoA + NAD+ <=> 3-Oxoadipyl-CoA + NADH + H+ (R06941, EC 1.1.1.35). Catalysed by 3-hydroxyacyl-CoA dehydrogenase / enoyl-CoA hydratase / 3-hydroxybutyryl-CoA epimerase: ECSF_2217; 3-hydroxyacyl-CoA dehydrogenase / enoyl-CoA hydratase / 3-hydroxybutyryl-CoA epimerase / enoyl-CoA isomerase: ECSF_3703.
